Pathway: Butanoate metabolism - Myroides sp. ZB35
KEGG pathway myz00650
Organism: Myroides sp. ZB35 (Prokaryotes > Bacteria > Bacteroidota > Myroides)
Projected from a reference pathway through KEGG orthologs, so not all of it need apply to this organism.
Only part of this genome's gene assignments is listed here.
Class: Metabolism > Carbohydrate metabolism

## Ketone body biosynthesis, acetyl-CoA => acetoacetate/3-hydroxybutyrate/acetone (module M00088, partly present)
1) Acetyl-CoA <=> Acetoacetyl-CoA. 2 Acetyl-CoA <=> CoA + Acetoacetyl-CoA (R00238, EC 2.3.1.9). Catalysed by acetyl-CoA C-acetyltransferase: BK054_00945.
2) Acetoacetyl-CoA + Acetyl-CoA => (S)-3-Hydroxy-3-methylglutaryl-CoA. (S)-3-Hydroxy-3-methylglutaryl-CoA + CoA <=> Acetyl-CoA + H2O + Acetoacetyl-CoA (R01978, EC 2.3.3.10). Catalysed by hydroxymethylglutaryl-CoA synthase: BK054_12010.
3) (S)-3-Hydroxy-3-methylglutaryl-CoA => Acetoacetate + Acetyl-CoA. (S)-3-Hydroxy-3-methylglutaryl-CoA <=> Acetyl-CoA + Acetoacetate (R01360, EC 4.1.3.4). Catalysed by hydroxymethylglutaryl-CoA lyase: BK054_17545.
4) Acetoacetate <=> (R)-3-Hydroxybutanoate. Reaction R01361.
5) From the product of step 3: Acetoacetate => Acetone. Reaction R01366.

## Further reactions
Succinate semialdehyde => Succinate. Succinate semialdehyde + NAD+ + H2O <=> Succinate + NADH + H+ (R00713, EC 1.2.1.16). Catalysed by succinate-semialdehyde dehydrogenase / glutarate-semialdehyde dehydrogenase: BK054_06005, BK054_18025.
Succinate semialdehyde => Succinate. Succinate semialdehyde + NADP+ + H2O <=> Succinate + NADPH + H+ (R00714, EC 1.2.1.16, 1.2.1.79). Catalysed by succinate-semialdehyde dehydrogenase / glutarate-semialdehyde dehydrogenase: BK054_06005, BK054_18025.
Acetoacetate <=> Acetoacetyl-CoA. Succinyl-CoA + Acetoacetate <=> Succinate + Acetoacetyl-CoA (R00410, EC 2.8.3.5). Catalysed by 3-oxoacid CoA-transferase subunit A: BK054_05860; 3-oxoacid CoA-transferase subunit B: BK054_05865.
Succinate <=> Fumarate. Quinone + Succinate <=> Hydroquinone + Fumarate (R02164, EC 1.3.5.1). Catalysed by succinate dehydrogenase flavoprotein subunit: sdhA (BK054_04435), sdhA (BK054_17440); succinate dehydrogenase iron-sulfur subunit: BK054_04430, BK054_17435; succinate dehydrogenase cytochrome b subunit: BK054_04440.
Pyruvate => (S)-2-Acetolactate. (S)-2-Acetolactate + CO2 <=> 2 Pyruvate (R00226, EC 2.2.1.6). Catalysed by acetolactate synthase I/II/III large subunit: BK054_16990; acetolactate synthase I/III small subunit: BK054_16985.
(R)-Acetoin <=> (R,R)-Butane-2,3-diol. (R,R)-Butane-2,3-diol + NAD+ <=> (R)-Acetoin + NADH + H+ (R02946, EC 1.1.1.4). Catalysed by (R,R)-butanediol dehydrogenase / meso-butanediol dehydrogenase / diacetyl reductase: BK054_00160.
Diacetyl => (R)-Acetoin. (R)-Acetoin + NAD+ <=> Diacetyl + NADH + H+ (R02855, EC 1.1.1.303). Catalysed by (R,R)-butanediol dehydrogenase / meso-butanediol dehydrogenase / diacetyl reductase: BK054_00160.
Crotonoyl-CoA => Butanoyl-CoA. Butanoyl-CoA + NAD+ <=> Crotonoyl-CoA + NADH + H+ (R01171, EC 1.3.1.44). Catalysed by enoyl-[acyl-carrier protein] reductase / trans-2-enoyl-CoA reductase (NAD+): BK054_00650.
Crotonoyl-CoA <=> (S)-3-Hydroxybutanoyl-CoA. (S)-3-Hydroxybutanoyl-CoA <=> Crotonoyl-CoA + H2O (R03026, EC 4.2.1.150). Catalysed by short-chain-enoyl-CoA hydratase: BK054_04270.
(S)-3-Hydroxybutanoyl-CoA <=> Acetoacetyl-CoA. (S)-3-Hydroxybutanoyl-CoA + NAD+ <=> Acetoacetyl-CoA + NADH + H+ (R01975, EC 1.1.1.35). Catalysed by 3-hydroxyacyl-CoA dehydrogenase: BK054_12500.
(S)-3-Hydroxybutanoyl-CoA <=> Acetoacetyl-CoA. (S)-3-Hydroxybutanoyl-CoA + NADP+ <=> Acetoacetyl-CoA + NADPH + H+ (R01976, EC 1.1.1.157). Catalysed by 3-hydroxybutyryl-CoA dehydrogenase: BK054_15300.
Succinyl-CoA <=> Succinate. Succinyl-CoA + Acetate <=> Acetyl-CoA + Succinate (R10343, EC 2.8.3.18). Catalysed by succinyl-CoA:acetate CoA-transferase: BK054_13040.
meso-2,3-Butanediol <=> (S)-Acetoin. meso-2,3-Butanediol + NAD+ <=> (S)-Acetoin + NADH + H+ (R10504, EC 1.1.1.-). Catalysed by (R,R)-butanediol dehydrogenase / meso-butanediol dehydrogenase / diacetyl reductase: BK054_00160.
